iFF708 (Sophlechim/Modelagem-in-silico-de-plataformas-microbianas-em-escala-gen-mica): Metabolism of other sugars
Organism: Saccharomyces cerevisiae S288C
4 reactions and 3 genes.

reaction | equation | compartment | EC | gene rule | PMID
SOR1: Sorbitol dehydrogenase 1 | NAD(+)_C21H27N7O14P2 + D-sorbitol_C6H14O6 => D-fructose_C6H12O6 + NADH_C21H29N7O14P2 | cytosol | 1.1.1.14 | SOR1 | -
U45_: Mannitol-1-phosphate 5-dehydrogenase | NAD(+)_C21H27N7O14P2 + D-mannitol 1-phosphate_C6H15O9P <=> NADH_C21H29N7O14P2 + beta-D-fructofuranose 6-phosphate_C6H13O9P | cytosol | 1.1.1.17 | - | -
XKS1: Xylulose kinase | D-xylulose_C5H10O5 + ATP_C10H16N5O13P3 => D-xylulose 5-phosphate_C5H11O8P + ADP_C10H15N5O10P2 | cytosol | 2.7.1.17 | XKS1 | -
SUC2: Invertase 2 | sucrose_C12H22O11 => D-fructose_C6H12O6 + alpha-D-glucose_C6H12O6 | extracellular space | 3.2.1.26 | SUC2 | -

Genes: SOR1, XKS1, SUC2